modelKMX_galactosidase (edkerk/pcSecYeastSpecies): Transport (part 14 of 103)
Organism: an organism or community that the file does not name
21473 reactions and 269 genes.
The model file names no subsystems; reactions are grouped by the subsystem or pathway that their identifiers have in BiGG, VMH, KEGG or MetaCyc, so a group may be only a fragment of its pathway.

reaction | equation | compartment | EC | gene rule | PMID
KLMA_30357_M9_ERNG_FL_NG_Htm1p_Pdi1P complex ER demanosylation | H2O[endoplasmic reticulum] + KLMA_30357_M9_misf_G2 [endoplasmic reticulum] → D-mannose [endoplasmic reticulum] + KLMA_30357_M9_misf_G3 [endoplasmic reticulum] | several | - | - | -
KLMA 30357 M9 cycle accumulation sec acc kar2p complex | 90 H2O[endoplasmic reticulum] + 90 ATP [endoplasmic reticulum] + KLMA_30357_M9_misf2 [endoplasmic reticulum] → 90 H+[endoplasmic reticulum] + 90 phosphate [endoplasmic reticulum] + 90 ADP [endoplasmic reticulum] + KLMA_30357_M9_misfolding_acc [endoplasmic reticulum] | several | - | - | -
KLMA_30378_OG_M1_ERNG_FLI_NG_Cwh41p_complex ER Glycan trimming I | 2 H2O[endoplasmic reticulum] + KLMA_30378_OG_M1_G3M9 [endoplasmic reticulum] → 2 D-glucose[endoplasmic reticulum] + KLMA_30378_OG_M1_G2M9 [endoplasmic reticulum] | several | - | - | -
KLMA_30378_OG_M1_ERNG_FLII_NG_Rot2p_complex ER Glycan trimming II | 2 H2O[endoplasmic reticulum] + KLMA_30378_OG_M1_G2M9 [endoplasmic reticulum] → 2 D-glucose[endoplasmic reticulum] + KLMA_30378_OG_M1_G1M9 [endoplasmic reticulum] | several | - | - | -
KLMA_30378_OG_M1_ERNG_FLIII_NG_Rot2p_complex ER Glycan trimming III | 2 H2O[endoplasmic reticulum] + KLMA_30378_OG_M1_G1M9 [endoplasmic reticulum] → 2 D-glucose[endoplasmic reticulum] + KLMA_30378_OG_M1_M9 [endoplasmic reticulum] | several | - | - | -
KLMA_30378_OG_M1_ERNG_FLIV_NG_Mns1p_complex ER demanosylation I | 2 H2O[endoplasmic reticulum] + KLMA_30378_OG_M1_M9 [endoplasmic reticulum] → 2 D-mannose [endoplasmic reticulum] + KLMA_30378_OG_M1_M8 [endoplasmic reticulum] | several | - | - | -
KLMA_30378_OG_M1_M8_COPII_TransM_ERGL1B_sec_Sec12p_Sar1p_Sec23p_Sec24p_Bet1p_Bos1p_complex Pre budding complex forming for soluble proteins | H2O[endoplasmic reticulum] + GTP [endoplasmic reticulum] + KLMA_30378_OG_M1_M8 [endoplasmic reticulum] → H+[endoplasmic reticulum] + GDP [endoplasmic reticulum] + phosphate [endoplasmic reticulum] + KLMA_30378_OG_M1_M8_COP_coated [endoplasmic reticulum] | several | - | - | -
KLMA_30378_OG_M1_M8_COPII_common_ERGLA_Sec12p_Sar1p_Sec23p_Sec24p_Erv29p COPII formation | KLMA_30378_OG_M1_M8_COP_coated [endoplasmic reticulum] → KLMA 30378 OG M1 M8 COP coated [cytoplasm] | several | - | - | -
KLMA_30378_OG_M1_M8_COPII_common_ERGLA_Ypt1p_Uso1p_bug1p_Bet3p_Bet5p_Trs20p_Trs23p_Trs31p_Trs33p COPII fusion | H2O [cytoplasm] + GTP [cytoplasm] + KLMA 30378 OG M1 M8 COP coated [cytoplasm] → H+ [cytoplasm] + phosphate [cytoplasm] + GDP [cytoplasm] + KLMA 30378 OG M1 M8[Golgi] [Golgi] | several | - | - | -
KLMA 30378 OG M1 M9 ERAD misfold sec Kar2p complex | 19 H2O[endoplasmic reticulum] + 19 ATP [endoplasmic reticulum] + KLMA_30378_OG_M1_M9 [endoplasmic reticulum] → 19 H+[endoplasmic reticulum] + 19 phosphate [endoplasmic reticulum] + 19 ADP [endoplasmic reticulum] + KLMA_30378_OG_M1_M9_misf [endoplasmic reticulum] | several | - | - | -
KLMA_30378_OG_M1_M9_ER demanosylation_s_ERAD3A_sec_Mns1p_complex | 2 H2O[endoplasmic reticulum] + KLMA_30378_OG_M1_M9_misf_G1 [endoplasmic reticulum] → 2 D-mannose [endoplasmic reticulum] + KLMA_30378_OG_M1_M9_misf_G2 [endoplasmic reticulum] | several | - | - | -
KLMA_30378_OG_M1_M9_ERNG_FL_NG_Htm1p_Pdi1P complex ER demanosylation | 2 H2O[endoplasmic reticulum] + KLMA_30378_OG_M1_M9_misf_G2 [endoplasmic reticulum] → 2 D-mannose [endoplasmic reticulum] + KLMA_30378_OG_M1_M9_misf_G3 [endoplasmic reticulum] | several | - | - | -
KLMA 30378 OG M1 M9 cycle accumulation sec acc kar2p complex | 190 H2O[endoplasmic reticulum] + 190 ATP [endoplasmic reticulum] + KLMA_30378_OG_M1_M9_misf2 [endoplasmic reticulum] → 190 H+[endoplasmic reticulum] + 190 phosphate [endoplasmic reticulum] + 190 ADP [endoplasmic reticulum] + KLMA_30378_OG_M1_M9_misfolding_acc [endoplasmic reticulum] | several | - | - | -
KLMA_80122_GPI_GPI transfer using sugar and lipid dispatched from misfolded GPI protein_GPIR_complex | 6-O-2-O-alpha-D-mannosyl-(1-2)-{alpha-D-mannosyl-2-O-((2-aminoethyl)phosphoryl)-(1-2)-alpha-D-mannosyl-(1-6)-2-O-((2-aminoethyl)phosphoryl)-alpha-D-mannosyl-(1-4)-alpha-D-glucosaminyl}-O-inositol-P-ceramide C (C26) [endoplasmic reticulum] + KLMA_80122 [endoplasmic reticulum] → H2O[endoplasmic reticulum] + KLMA_80122_GPI_G6 [endoplasmic reticulum] | several | - | - | -
KLMA_80122_GPI_G6_OG_EROG_Pmt2p_Pmt5p_Pmt1p_Pmt6p_Pmt4p_Pmt3p_complex ER O-glycosylation | dolichyl D-mannosyl phosphate [endoplasmic reticulum] + KLMA_80122_GPI_G6 [endoplasmic reticulum] → dolichyl phosphate[endoplasmic reticulum] + KLMA_80122_GPI_G6_OG_M1 [endoplasmic reticulum] | several | - | - | -
KLMA_80122_GPI_G6_OG_M1_ERNG_NG_OSTC_complex ER N-glycosylation | Glucose(3)Mannose(9)GlucoseNAc(2)-PP-dolichol [endoplasmic reticulum] + KLMA_80122_GPI_G6_OG_M1 [endoplasmic reticulum] → dolichyl phosphate[endoplasmic reticulum] + KLMA_80122_GPI_G6_OG_M1_G3M9 [endoplasmic reticulum] | several | - | - | -
KLMA_80122_GPI_G6_OG_M1_ERNG_FLI_NG_Cwh41p_complex ER Glycan trimming I | H2O[endoplasmic reticulum] + KLMA_80122_GPI_G6_OG_M1_G3M9 [endoplasmic reticulum] → D-glucose[endoplasmic reticulum] + KLMA_80122_GPI_G6_OG_M1_G2M9 [endoplasmic reticulum] | several | - | - | -
KLMA_80122_GPI_G6_OG_M1_ERNG_FLII_NG_Rot2p_complex ER Glycan trimming II | H2O[endoplasmic reticulum] + KLMA_80122_GPI_G6_OG_M1_G2M9 [endoplasmic reticulum] → D-glucose[endoplasmic reticulum] + KLMA_80122_GPI_G6_OG_M1_G1M9 [endoplasmic reticulum] | several | - | - | -
KLMA_80122_GPI_G6_OG_M1_ERNG_FLIII_NG_Rot2p_complex ER Glycan trimming III | H2O[endoplasmic reticulum] + KLMA_80122_GPI_G6_OG_M1_G1M9 [endoplasmic reticulum] → D-glucose[endoplasmic reticulum] + KLMA_80122_GPI_G6_OG_M1_M9 [endoplasmic reticulum] | several | - | - | -
KLMA_80122_GPI_G6_OG_M1_ERNG_FLIV_NG_Mns1p_complex ER demanosylation I | H2O[endoplasmic reticulum] + KLMA_80122_GPI_G6_OG_M1_M9 [endoplasmic reticulum] → D-mannose [endoplasmic reticulum] + KLMA_80122_GPI_G6_OG_M1_M8 [endoplasmic reticulum] | several | - | - | -
KLMA_80122_GPI_G6_OG_M1_M8_COPII_GPI_ERGL1C_sec_Sec12p_Sar1p_Sec23p_Sec24p_Emp24p_Erp1p_Erp2p_Erv25p_Bos1p_Bet1p_complex Pre budding complex forming for GPI-anchored proteins | H2O[endoplasmic reticulum] + GTP [endoplasmic reticulum] + KLMA_80122_GPI_G6_OG_M1_M8 [endoplasmic reticulum] → H+[endoplasmic reticulum] + GDP [endoplasmic reticulum] + phosphate [endoplasmic reticulum] + KLMA_80122_GPI_G6_OG_M1_M8_GPI_G1_COP [endoplasmic reticulum] | several | - | - | -
KLMA_80122_GPI_G6_OG_M1_M8_COPII_GPI_ERGLB_Sec13p_Sec31p_Sec16p_Sed4p_Sec5p_Sec17p COPII formation | KLMA_80122_GPI_G6_OG_M1_M8_GPI_G1_COP [endoplasmic reticulum] → KLMA 80122 GPI G6 OG M1 M8 GPI G2 COP [cytoplasm] | several | - | - | -
KLMA_80122_GPI_G6_OG_M1_M8_COPII_GPI_ERGLB_Ypt1p_Uso1p_bug1p_Bet3p_Bet5p_Trs20p_Trs23p_Trs31p_Trs33p COPII fusion | H2O [cytoplasm] + GTP [cytoplasm] + KLMA 80122 GPI G6 OG M1 M8 GPI G2 COP [cytoplasm] → H+ [cytoplasm] + phosphate [cytoplasm] + GDP [cytoplasm] + KLMA 80122 GPI G6 OG M1 M8[Golgi] [Golgi] | several | - | - | -
KLMA 80122 GPI G6 OG M1 M9 ERAD misfold sec Kar2p complex | 10 H2O[endoplasmic reticulum] + 10 ATP [endoplasmic reticulum] + KLMA_80122_GPI_G6_OG_M1_M9 [endoplasmic reticulum] → 10 H+[endoplasmic reticulum] + 10 phosphate [endoplasmic reticulum] + 10 ADP [endoplasmic reticulum] + KLMA_80122_GPI_G6_OG_M1_M9_misf [endoplasmic reticulum] | several | - | - | -
KLMA 30412 ERAD misfold sec Kar2p complex | 7 H2O[endoplasmic reticulum] + 7 ATP [endoplasmic reticulum] + KLMA_30412 [endoplasmic reticulum] → 7 H+[endoplasmic reticulum] + 7 phosphate [endoplasmic reticulum] + 7 ADP [endoplasmic reticulum] + KLMA_30412_misf [endoplasmic reticulum] | several | - | - | -
KLMA 30412 cycle accumulation sec acc kar2p complex | 70 H2O[endoplasmic reticulum] + 70 ATP [endoplasmic reticulum] + KLMA_30412_misf2 [endoplasmic reticulum] → 70 H+[endoplasmic reticulum] + 70 phosphate [endoplasmic reticulum] + 70 ADP [endoplasmic reticulum] + KLMA_30412_misfolding_acc [endoplasmic reticulum] | several | - | - | -
KLMA_30412_COPII_TransM_ERGL1B_sec_Sec12p_Sar1p_Sec23p_Sec24p_Bet1p_Bos1p_complex Pre budding complex forming for soluble proteins | H2O[endoplasmic reticulum] + GTP [endoplasmic reticulum] + KLMA_30412 [endoplasmic reticulum] → H+[endoplasmic reticulum] + GDP [endoplasmic reticulum] + phosphate [endoplasmic reticulum] + KLMA_30412_COP_coated [endoplasmic reticulum] | several | - | - | -
KLMA_30412_COPII_common_ERGLA_Sec12p_Sar1p_Sec23p_Sec24p_Erv29p COPII formation | KLMA_30412_COP_coated [endoplasmic reticulum] → KLMA 30412 COP coated [cytoplasm] | several | - | - | -
KLMA_30412_COPII_common_ERGLA_Ypt1p_Uso1p_bug1p_Bet3p_Bet5p_Trs20p_Trs23p_Trs31p_Trs33p COPII fusion | H2O [cytoplasm] + GTP [cytoplasm] + KLMA 30412 COP coated [cytoplasm] → H+ [cytoplasm] + phosphate [cytoplasm] + GDP [cytoplasm] + KLMA_30412[Golgi] [Golgi] | several | - | - | -
KLMA 30418 ERAD misfold sec Kar2p complex | 13 H2O[endoplasmic reticulum] + 13 ATP [endoplasmic reticulum] + KLMA_30418 [endoplasmic reticulum] → 13 H+[endoplasmic reticulum] + 13 phosphate [endoplasmic reticulum] + 13 ADP [endoplasmic reticulum] + KLMA_30418_misf [endoplasmic reticulum] | several | - | - | -
KLMA 30418 cycle accumulation sec acc kar2p complex | 130 H2O[endoplasmic reticulum] + 130 ATP [endoplasmic reticulum] + KLMA_30418_misf2 [endoplasmic reticulum] → 130 H+[endoplasmic reticulum] + 130 phosphate [endoplasmic reticulum] + 130 ADP [endoplasmic reticulum] + KLMA_30418_misfolding_acc [endoplasmic reticulum] | several | - | - | -
KLMA_30418_COPII_TransM_ERGL1B_sec_Sec12p_Sar1p_Sec23p_Sec24p_Bet1p_Bos1p_complex Pre budding complex forming for soluble proteins | H2O[endoplasmic reticulum] + GTP [endoplasmic reticulum] + KLMA_30418 [endoplasmic reticulum] → H+[endoplasmic reticulum] + GDP [endoplasmic reticulum] + phosphate [endoplasmic reticulum] + KLMA_30418_COP_coated [endoplasmic reticulum] | several | - | - | -
KLMA_30418_COPII_common_ERGLA_Sec12p_Sar1p_Sec23p_Sec24p_Erv29p COPII formation | KLMA_30418_COP_coated [endoplasmic reticulum] → KLMA 30418 COP coated [cytoplasm] | several | - | - | -
KLMA_30418_COPII_common_ERGLA_Ypt1p_Uso1p_bug1p_Bet3p_Bet5p_Trs20p_Trs23p_Trs31p_Trs33p COPII fusion | H2O [cytoplasm] + GTP [cytoplasm] + KLMA 30418 COP coated [cytoplasm] → H+ [cytoplasm] + phosphate [cytoplasm] + GDP [cytoplasm] + KLMA_30418[Golgi] [Golgi] | several | - | - | -
KLMA 30421 ERAD misfold sec Kar2p complex | 16 H2O[endoplasmic reticulum] + 16 ATP [endoplasmic reticulum] + KLMA_30421 [endoplasmic reticulum] → 16 H+[endoplasmic reticulum] + 16 phosphate [endoplasmic reticulum] + 16 ADP [endoplasmic reticulum] + KLMA_30421_misf [endoplasmic reticulum] | several | - | - | -
KLMA 30421 cycle accumulation sec acc kar2p complex | 160 H2O[endoplasmic reticulum] + 160 ATP [endoplasmic reticulum] + KLMA_30421_misf2 [endoplasmic reticulum] → 160 H+[endoplasmic reticulum] + 160 phosphate [endoplasmic reticulum] + 160 ADP [endoplasmic reticulum] + KLMA_30421_misfolding_acc [endoplasmic reticulum] | several | - | - | -
KLMA_30421_COPII_TransM_ERGL1B_sec_Sec12p_Sar1p_Sec23p_Sec24p_Bet1p_Bos1p_complex Pre budding complex forming for soluble proteins | H2O[endoplasmic reticulum] + GTP [endoplasmic reticulum] + KLMA_30421 [endoplasmic reticulum] → H+[endoplasmic reticulum] + GDP [endoplasmic reticulum] + phosphate [endoplasmic reticulum] + KLMA_30421_COP_coated [endoplasmic reticulum] | several | - | - | -
KLMA_30421_COPII_common_ERGLA_Sec12p_Sar1p_Sec23p_Sec24p_Erv29p COPII formation | KLMA_30421_COP_coated [endoplasmic reticulum] → KLMA 30421 COP coated [cytoplasm] | several | - | - | -
KLMA_30421_COPII_common_ERGLA_Ypt1p_Uso1p_bug1p_Bet3p_Bet5p_Trs20p_Trs23p_Trs31p_Trs33p COPII fusion | H2O [cytoplasm] + GTP [cytoplasm] + KLMA 30421 COP coated [cytoplasm] → H+ [cytoplasm] + phosphate [cytoplasm] + GDP [cytoplasm] + KLMA_30421[Golgi] [Golgi] | several | - | - | -
KLMA 30426 ERAD misfold sec Kar2p complex | 14 H2O[endoplasmic reticulum] + 14 ATP [endoplasmic reticulum] + KLMA_30426 [endoplasmic reticulum] → 14 H+[endoplasmic reticulum] + 14 phosphate [endoplasmic reticulum] + 14 ADP [endoplasmic reticulum] + KLMA_30426_misf [endoplasmic reticulum] | several | - | - | -
KLMA 30426 cycle accumulation sec acc kar2p complex | 140 H2O[endoplasmic reticulum] + 140 ATP [endoplasmic reticulum] + KLMA_30426_misf2 [endoplasmic reticulum] → 140 H+[endoplasmic reticulum] + 140 phosphate [endoplasmic reticulum] + 140 ADP [endoplasmic reticulum] + KLMA_30426_misfolding_acc [endoplasmic reticulum] | several | - | - | -
KLMA_30426_COPII_TransM_ERGL1B_sec_Sec12p_Sar1p_Sec23p_Sec24p_Bet1p_Bos1p_complex Pre budding complex forming for soluble proteins | H2O[endoplasmic reticulum] + GTP [endoplasmic reticulum] + KLMA_30426 [endoplasmic reticulum] → H+[endoplasmic reticulum] + GDP [endoplasmic reticulum] + phosphate [endoplasmic reticulum] + KLMA_30426_COP_coated [endoplasmic reticulum] | several | - | - | -
KLMA_30426_COPII_common_ERGLA_Sec12p_Sar1p_Sec23p_Sec24p_Erv29p COPII formation | KLMA_30426_COP_coated [endoplasmic reticulum] → KLMA 30426 COP coated [cytoplasm] | several | - | - | -
KLMA_30426_COPII_common_ERGLA_Ypt1p_Uso1p_bug1p_Bet3p_Bet5p_Trs20p_Trs23p_Trs31p_Trs33p COPII fusion | H2O [cytoplasm] + GTP [cytoplasm] + KLMA 30426 COP coated [cytoplasm] → H+ [cytoplasm] + phosphate [cytoplasm] + GDP [cytoplasm] + KLMA_30426[Golgi] [Golgi] | several | - | - | -
KLMA_30430_ERNG_FLI_NG_Cwh41p_complex ER Glycan trimming I | H2O[endoplasmic reticulum] + KLMA_30430_G3M9 [endoplasmic reticulum] → D-glucose[endoplasmic reticulum] + KLMA_30430_G2M9 [endoplasmic reticulum] | several | - | - | -
KLMA_30430_ERNG_FLII_NG_Rot2p_complex ER Glycan trimming II | H2O[endoplasmic reticulum] + KLMA_30430_G2M9 [endoplasmic reticulum] → D-glucose[endoplasmic reticulum] + KLMA_30430_G1M9 [endoplasmic reticulum] | several | - | - | -
KLMA_30430_ERNG_FLIII_NG_Rot2p_complex ER Glycan trimming III | H2O[endoplasmic reticulum] + KLMA_30430_G1M9 [endoplasmic reticulum] → D-glucose[endoplasmic reticulum] + KLMA_30430_M9 [endoplasmic reticulum] | several | - | - | -
KLMA_30430_ERNG_FLIV_NG_Mns1p_complex ER demanosylation I | H2O[endoplasmic reticulum] + KLMA_30430_M9 [endoplasmic reticulum] → D-mannose [endoplasmic reticulum] + KLMA_30430_M8 [endoplasmic reticulum] | several | - | - | -
KLMA_30430_M8_COPII_TransM_ERGL1B_sec_Sec12p_Sar1p_Sec23p_Sec24p_Bet1p_Bos1p_complex Pre budding complex forming for soluble proteins | H2O[endoplasmic reticulum] + GTP [endoplasmic reticulum] + KLMA_30430_M8 [endoplasmic reticulum] → H+[endoplasmic reticulum] + GDP [endoplasmic reticulum] + phosphate [endoplasmic reticulum] + KLMA_30430_M8_COP_coated [endoplasmic reticulum] | several | - | - | -
KLMA_30430_M8_COPII_common_ERGLA_Sec12p_Sar1p_Sec23p_Sec24p_Erv29p COPII formation | KLMA_30430_M8_COP_coated [endoplasmic reticulum] → KLMA 30430 M8 COP coated [cytoplasm] | several | - | - | -
KLMA_30430_M8_COPII_common_ERGLA_Ypt1p_Uso1p_bug1p_Bet3p_Bet5p_Trs20p_Trs23p_Trs31p_Trs33p COPII fusion | H2O [cytoplasm] + GTP [cytoplasm] + KLMA 30430 M8 COP coated [cytoplasm] → H+ [cytoplasm] + phosphate [cytoplasm] + GDP [cytoplasm] + KLMA 30430 M8[Golgi] [Golgi] | several | - | - | -
KLMA 30430 M9 ERAD misfold sec Kar2p complex | 8 H2O[endoplasmic reticulum] + 8 ATP [endoplasmic reticulum] + KLMA_30430_M9 [endoplasmic reticulum] → 8 H+[endoplasmic reticulum] + 8 phosphate [endoplasmic reticulum] + 8 ADP [endoplasmic reticulum] + KLMA_30430_M9_misf [endoplasmic reticulum] | several | - | - | -
KLMA_30430_M9_ER demanosylation_s_ERAD3A_sec_Mns1p_complex | H2O[endoplasmic reticulum] + KLMA_30430_M9_misf_G1 [endoplasmic reticulum] → D-mannose [endoplasmic reticulum] + KLMA_30430_M9_misf_G2 [endoplasmic reticulum] | several | - | - | -
KLMA_30430_M9_ERNG_FL_NG_Htm1p_Pdi1P complex ER demanosylation | H2O[endoplasmic reticulum] + KLMA_30430_M9_misf_G2 [endoplasmic reticulum] → D-mannose [endoplasmic reticulum] + KLMA_30430_M9_misf_G3 [endoplasmic reticulum] | several | - | - | -
KLMA 30430 M9 cycle accumulation sec acc kar2p complex | 80 H2O[endoplasmic reticulum] + 80 ATP [endoplasmic reticulum] + KLMA_30430_M9_misf2 [endoplasmic reticulum] → 80 H+[endoplasmic reticulum] + 80 phosphate [endoplasmic reticulum] + 80 ADP [endoplasmic reticulum] + KLMA_30430_M9_misfolding_acc [endoplasmic reticulum] | several | - | - | -
KLMA 30456 OG M1 ERAD misfold sec Kar2p complex | 17 H2O[endoplasmic reticulum] + 17 ATP [endoplasmic reticulum] + KLMA_30456_OG_M1 [endoplasmic reticulum] → 17 H+[endoplasmic reticulum] + 17 phosphate [endoplasmic reticulum] + 17 ADP [endoplasmic reticulum] + KLMA_30456_OG_M1_misf [endoplasmic reticulum] | several | - | - | -
KLMA 30456 OG M1 cycle accumulation sec acc kar2p complex | 170 H2O[endoplasmic reticulum] + 170 ATP [endoplasmic reticulum] + KLMA_30456_OG_M1_misf2 [endoplasmic reticulum] → 170 H+[endoplasmic reticulum] + 170 phosphate [endoplasmic reticulum] + 170 ADP [endoplasmic reticulum] + KLMA_30456_OG_M1_misfolding_acc [endoplasmic reticulum] | several | - | - | -
KLMA_30456_OG_M1_COPII_TransM_ERGL1B_sec_Sec12p_Sar1p_Sec23p_Sec24p_Bet1p_Bos1p_complex Pre budding complex forming for soluble proteins | H2O[endoplasmic reticulum] + GTP [endoplasmic reticulum] + KLMA_30456_OG_M1 [endoplasmic reticulum] → H+[endoplasmic reticulum] + GDP [endoplasmic reticulum] + phosphate [endoplasmic reticulum] + KLMA_30456_OG_M1_COP_coated [endoplasmic reticulum] | several | - | - | -
KLMA_30456_OG_M1_COPII_common_ERGLA_Sec12p_Sar1p_Sec23p_Sec24p_Erv29p COPII formation | KLMA_30456_OG_M1_COP_coated [endoplasmic reticulum] → KLMA 30456 OG M1 COP coated [cytoplasm] | several | - | - | -
KLMA_30456_OG_M1_COPII_common_ERGLA_Ypt1p_Uso1p_bug1p_Bet3p_Bet5p_Trs20p_Trs23p_Trs31p_Trs33p COPII fusion | H2O [cytoplasm] + GTP [cytoplasm] + KLMA 30456 OG M1 COP coated [cytoplasm] → H+ [cytoplasm] + phosphate [cytoplasm] + GDP [cytoplasm] + KLMA 30456 OG M1[Golgi] [Golgi] | several | - | - | -
KLMA 30461 ERAD misfold sec Kar2p complex | 11 H2O[endoplasmic reticulum] + 11 ATP [endoplasmic reticulum] + KLMA_30461 [endoplasmic reticulum] → 11 H+[endoplasmic reticulum] + 11 phosphate [endoplasmic reticulum] + 11 ADP [endoplasmic reticulum] + KLMA_30461_misf [endoplasmic reticulum] | several | - | - | -
KLMA 30461 cycle accumulation sec acc kar2p complex | 110 H2O[endoplasmic reticulum] + 110 ATP [endoplasmic reticulum] + KLMA_30461_misf2 [endoplasmic reticulum] → 110 H+[endoplasmic reticulum] + 110 phosphate [endoplasmic reticulum] + 110 ADP [endoplasmic reticulum] + KLMA_30461_misfolding_acc [endoplasmic reticulum] | several | - | - | -
KLMA_30461_COPII_TransM_ERGL1B_sec_Sec12p_Sar1p_Sec23p_Sec24p_Bet1p_Bos1p_complex Pre budding complex forming for soluble proteins | H2O[endoplasmic reticulum] + GTP [endoplasmic reticulum] + KLMA_30461 [endoplasmic reticulum] → H+[endoplasmic reticulum] + GDP [endoplasmic reticulum] + phosphate [endoplasmic reticulum] + KLMA_30461_COP_coated [endoplasmic reticulum] | several | - | - | -
KLMA_30461_COPII_common_ERGLA_Sec12p_Sar1p_Sec23p_Sec24p_Erv29p COPII formation | KLMA_30461_COP_coated [endoplasmic reticulum] → KLMA 30461 COP coated [cytoplasm] | several | - | - | -
KLMA_30461_COPII_common_ERGLA_Ypt1p_Uso1p_bug1p_Bet3p_Bet5p_Trs20p_Trs23p_Trs31p_Trs33p COPII fusion | H2O [cytoplasm] + GTP [cytoplasm] + KLMA 30461 COP coated [cytoplasm] → H+ [cytoplasm] + phosphate [cytoplasm] + GDP [cytoplasm] + KLMA_30461[Golgi] [Golgi] | several | - | - | -
KLMA 30468 ERAD misfold sec Kar2p complex | 11 H2O[endoplasmic reticulum] + 11 ATP [endoplasmic reticulum] + KLMA_30468 [endoplasmic reticulum] → 11 H+[endoplasmic reticulum] + 11 phosphate [endoplasmic reticulum] + 11 ADP [endoplasmic reticulum] + KLMA_30468_misf [endoplasmic reticulum] | several | - | - | -
KLMA 30468 cycle accumulation sec acc kar2p complex | 110 H2O[endoplasmic reticulum] + 110 ATP [endoplasmic reticulum] + KLMA_30468_misf2 [endoplasmic reticulum] → 110 H+[endoplasmic reticulum] + 110 phosphate [endoplasmic reticulum] + 110 ADP [endoplasmic reticulum] + KLMA_30468_misfolding_acc [endoplasmic reticulum] | several | - | - | -
KLMA_30468_COPII_TransM_ERGL1B_sec_Sec12p_Sar1p_Sec23p_Sec24p_Bet1p_Bos1p_complex Pre budding complex forming for soluble proteins | H2O[endoplasmic reticulum] + GTP [endoplasmic reticulum] + KLMA_30468 [endoplasmic reticulum] → H+[endoplasmic reticulum] + GDP [endoplasmic reticulum] + phosphate [endoplasmic reticulum] + KLMA_30468_COP_coated [endoplasmic reticulum] | several | - | - | -
KLMA_30468_COPII_common_ERGLA_Sec12p_Sar1p_Sec23p_Sec24p_Erv29p COPII formation | KLMA_30468_COP_coated [endoplasmic reticulum] → KLMA 30468 COP coated [cytoplasm] | several | - | - | -
KLMA_30468_COPII_common_ERGLA_Ypt1p_Uso1p_bug1p_Bet3p_Bet5p_Trs20p_Trs23p_Trs31p_Trs33p COPII fusion | H2O [cytoplasm] + GTP [cytoplasm] + KLMA 30468 COP coated [cytoplasm] → H+ [cytoplasm] + phosphate [cytoplasm] + GDP [cytoplasm] + KLMA_30468[Golgi] [Golgi] | several | - | - | -
KLMA 30480 ERAD misfold sec Kar2p complex | 11 H2O[endoplasmic reticulum] + 11 ATP [endoplasmic reticulum] + KLMA_30480 [endoplasmic reticulum] → 11 H+[endoplasmic reticulum] + 11 phosphate [endoplasmic reticulum] + 11 ADP [endoplasmic reticulum] + KLMA_30480_misf [endoplasmic reticulum] | several | - | - | -
KLMA 30480 cycle accumulation sec acc kar2p complex | 110 H2O[endoplasmic reticulum] + 110 ATP [endoplasmic reticulum] + KLMA_30480_misf2 [endoplasmic reticulum] → 110 H+[endoplasmic reticulum] + 110 phosphate [endoplasmic reticulum] + 110 ADP [endoplasmic reticulum] + KLMA_30480_misfolding_acc [endoplasmic reticulum] | several | - | - | -
KLMA_30480_s_COPII_normal_ERGL1A_sec_Sec12p_Sar1p_Sec23p_Sec24p_Erv29p_Bet1p_Bos1p_complex Pre budding complex forming for soluble proteins | H2O[endoplasmic reticulum] + GTP [endoplasmic reticulum] + KLMA_30480 [endoplasmic reticulum] → H+[endoplasmic reticulum] + GDP [endoplasmic reticulum] + phosphate [endoplasmic reticulum] + KLMA_30480_COP_coated [endoplasmic reticulum] | several | - | - | -
KLMA_30480_COPII_common_ERGLA_Sec12p_Sar1p_Sec23p_Sec24p_Erv29p COPII formation | KLMA_30480_COP_coated [endoplasmic reticulum] → KLMA 30480 COP coated [cytoplasm] | several | - | - | -
KLMA_30480_COPII_common_ERGLA_Ypt1p_Uso1p_bug1p_Bet3p_Bet5p_Trs20p_Trs23p_Trs31p_Trs33p COPII fusion | H2O [cytoplasm] + GTP [cytoplasm] + KLMA 30480 COP coated [cytoplasm] → H+ [cytoplasm] + phosphate [cytoplasm] + GDP [cytoplasm] + KLMA_30480[Golgi] [Golgi] | several | - | - | -
KLMA_30485_GPI_removal of the unsaturated acyl chain at the sn-2 position of diacylglycerol to form lyso-GPI_Per1p | H2O[endoplasmic reticulum] + KLMA_30485_GPI_G2 [endoplasmic reticulum] → oleate [endoplasmic reticulum] + KLMA_30485_GPI_G3 [endoplasmic reticulum] | several | - | - | -
KLMA_30485_GPI_C26 saturated acyl chain is transferred to the sn-2 position_Gup1p | hexacosanoyl-CoA [endoplasmic reticulum] + KLMA_30485_GPI_G3 [endoplasmic reticulum] → H+[endoplasmic reticulum] + coenzyme A[endoplasmic reticulum] + KLMA_30485_GPI_G4 [endoplasmic reticulum] | several | - | - | -
KLMA_30485_GPI_the lipid moiety is further changed to ceramide consisting of PHS with a hydroxy-C26 fatty acid_Cwh43p_Gpi7p_Mcd4p_complex | ceramide-3(C26) [endoplasmic reticulum] + KLMA_30485_GPI_G4 [endoplasmic reticulum] → 1,2-diacyl-sn-glycerol[endoplasmic reticulum] + KLMA_30485_GPI_G5 [endoplasmic reticulum] | several | - | - | -
KLMA_30485_GPI_removes a PEtN on the second mannose_Ted1p | H2O[endoplasmic reticulum] + KLMA_30485_GPI_G5 [endoplasmic reticulum] → O-phosphoethanolamine [endoplasmic reticulum] + KLMA_30485_GPI_G6 [endoplasmic reticulum] | several | - | - | -
KLMA_30485_GPI_G6_OG_M1_M9_ER demanosylation_s_ERAD3A_sec_Mns1p_complex | 3 H2O[endoplasmic reticulum] + KLMA_30485_GPI_G6_OG_M1_M9_misf_G1 [endoplasmic reticulum] → 3 D-mannose [endoplasmic reticulum] + KLMA_30485_GPI_G6_OG_M1_M9_misf_G2 [endoplasmic reticulum] | several | - | - | -
KLMA_30485_GPI_G6_OG_M1_M9_ERNG_FL_NG_Htm1p_Pdi1P complex ER demanosylation | 3 H2O[endoplasmic reticulum] + KLMA_30485_GPI_G6_OG_M1_M9_misf_G2 [endoplasmic reticulum] → 3 D-mannose [endoplasmic reticulum] + KLMA_30485_GPI_G6_OG_M1_M9_misf_G3 [endoplasmic reticulum] | several | - | - | -
KLMA 30485 GPI G6 OG M1 M9 GPImisfoldII | H2O[endoplasmic reticulum] + KLMA_30485_GPI_G6_OG_M1_M9_misf_G3 [endoplasmic reticulum] → 6-O-2-O-alpha-D-mannosyl-(1-2)-{alpha-D-mannosyl-2-O-((2-aminoethyl)phosphoryl)-(1-2)-alpha-D-mannosyl-(1-6)-2-O-((2-aminoethyl)phosphoryl)-alpha-D-mannosyl-(1-4)-alpha-D-glucosaminyl}-O-inositol-P-ceramide C (C26) [endoplasmic reticulum] + KLMA_30485_GPI_G6_OG_M1_M9_misf_G4 [endoplasmic reticulum] | several | - | - | -
KLMA_80235_GPI_GPI transfer using sugar and lipid dispatched from misfolded GPI protein_GPIR_complex | 6-O-2-O-alpha-D-mannosyl-(1-2)-{alpha-D-mannosyl-2-O-((2-aminoethyl)phosphoryl)-(1-2)-alpha-D-mannosyl-(1-6)-2-O-((2-aminoethyl)phosphoryl)-alpha-D-mannosyl-(1-4)-alpha-D-glucosaminyl}-O-inositol-P-ceramide C (C26) [endoplasmic reticulum] + KLMA_80235 [endoplasmic reticulum] → H2O[endoplasmic reticulum] + KLMA_80235_GPI_G6 [endoplasmic reticulum] | several | - | - | -
KLMA 80235 GPI G6 ERAD misfold sec Kar2p complex | 7 H2O[endoplasmic reticulum] + 7 ATP [endoplasmic reticulum] + KLMA_80235_GPI_G6 [endoplasmic reticulum] → 7 H+[endoplasmic reticulum] + 7 phosphate [endoplasmic reticulum] + 7 ADP [endoplasmic reticulum] + KLMA_80235_GPI_G6_misf [endoplasmic reticulum] | several | - | - | -
KLMA_80235_GPI_G6_COPII_GPI_ERGL1C_sec_Sec12p_Sar1p_Sec23p_Sec24p_Emp24p_Erp1p_Erp2p_Erv25p_Bos1p_Bet1p_complex Pre budding complex forming for GPI-anchored proteins | H2O[endoplasmic reticulum] + GTP [endoplasmic reticulum] + KLMA_80235_GPI_G6 [endoplasmic reticulum] → H+[endoplasmic reticulum] + GDP [endoplasmic reticulum] + phosphate [endoplasmic reticulum] + KLMA_80235_GPI_G6_GPI_G1_COP [endoplasmic reticulum] | several | - | - | -
KLMA_80235_GPI_G6_COPII_GPI_ERGLB_Sec13p_Sec31p_Sec16p_Sed4p_Sec5p_Sec17p COPII formation | KLMA_80235_GPI_G6_GPI_G1_COP [endoplasmic reticulum] → KLMA 80235 GPI G6 GPI G2 COP [cytoplasm] | several | - | - | -
KLMA_80235_GPI_G6_COPII_GPI_ERGLB_Ypt1p_Uso1p_bug1p_Bet3p_Bet5p_Trs20p_Trs23p_Trs31p_Trs33p COPII fusion | H2O [cytoplasm] + GTP [cytoplasm] + KLMA 80235 GPI G6 GPI G2 COP [cytoplasm] → H+ [cytoplasm] + phosphate [cytoplasm] + GDP [cytoplasm] + KLMA 80235 GPI G6[Golgi] [Golgi] | several | - | - | -
KLMA 30485 GPI G6 OG M1 M9 cycle accumulation sec acc kar2p complex | 150 H2O[endoplasmic reticulum] + 150 ATP [endoplasmic reticulum] + KLMA_30485_GPI_G6_OG_M1_M9_misf2 [endoplasmic reticulum] → 150 H+[endoplasmic reticulum] + 150 phosphate [endoplasmic reticulum] + 150 ADP [endoplasmic reticulum] + KLMA_30485_GPI_G6_OG_M1_M9_misfolding_acc [endoplasmic reticulum] | several | - | - | -
KLMA 30497 ERAD misfold sec Kar2p complex | 45 H2O[endoplasmic reticulum] + 45 ATP [endoplasmic reticulum] + KLMA_30497 [endoplasmic reticulum] → 45 H+[endoplasmic reticulum] + 45 phosphate [endoplasmic reticulum] + 45 ADP [endoplasmic reticulum] + KLMA_30497_misf [endoplasmic reticulum] | several | - | - | -
KLMA 30497 cycle accumulation sec acc kar2p complex | 450 H2O[endoplasmic reticulum] + 450 ATP [endoplasmic reticulum] + KLMA_30497_misf2 [endoplasmic reticulum] → 450 H+[endoplasmic reticulum] + 450 phosphate [endoplasmic reticulum] + 450 ADP [endoplasmic reticulum] + KLMA_30497_misfolding_acc [endoplasmic reticulum] | several | - | - | -
KLMA_30497_COPII_TransM_ERGL1B_sec_Sec12p_Sar1p_Sec23p_Sec24p_Bet1p_Bos1p_complex Pre budding complex forming for soluble proteins | H2O[endoplasmic reticulum] + GTP [endoplasmic reticulum] + KLMA_30497 [endoplasmic reticulum] → H+[endoplasmic reticulum] + GDP [endoplasmic reticulum] + phosphate [endoplasmic reticulum] + KLMA_30497_COP_coated [endoplasmic reticulum] | several | - | - | -
KLMA_30497_COPII_common_ERGLA_Sec12p_Sar1p_Sec23p_Sec24p_Erv29p COPII formation | KLMA_30497_COP_coated [endoplasmic reticulum] → KLMA 30497 COP coated [cytoplasm] | several | - | - | -
KLMA_30497_COPII_common_ERGLA_Ypt1p_Uso1p_bug1p_Bet3p_Bet5p_Trs20p_Trs23p_Trs31p_Trs33p COPII fusion | H2O [cytoplasm] + GTP [cytoplasm] + KLMA 30497 COP coated [cytoplasm] → H+ [cytoplasm] + phosphate [cytoplasm] + GDP [cytoplasm] + KLMA_30497[Golgi] [Golgi] | several | - | - | -
KLMA_30505_ERNG_FLI_NG_Cwh41p_complex ER Glycan trimming I | 5 H2O[endoplasmic reticulum] + KLMA_30505_G3M9 [endoplasmic reticulum] → 5 D-glucose[endoplasmic reticulum] + KLMA_30505_G2M9 [endoplasmic reticulum] | several | - | - | -
KLMA_30505_ERNG_FLII_NG_Rot2p_complex ER Glycan trimming II | 5 H2O[endoplasmic reticulum] + KLMA_30505_G2M9 [endoplasmic reticulum] → 5 D-glucose[endoplasmic reticulum] + KLMA_30505_G1M9 [endoplasmic reticulum] | several | - | - | -
KLMA_30505_ERNG_FLIII_NG_Rot2p_complex ER Glycan trimming III | 5 H2O[endoplasmic reticulum] + KLMA_30505_G1M9 [endoplasmic reticulum] → 5 D-glucose[endoplasmic reticulum] + KLMA_30505_M9 [endoplasmic reticulum] | several | - | - | -
KLMA_30505_ERNG_FLIV_NG_Mns1p_complex ER demanosylation I | 5 H2O[endoplasmic reticulum] + KLMA_30505_M9 [endoplasmic reticulum] → 5 D-mannose [endoplasmic reticulum] + KLMA_30505_M8 [endoplasmic reticulum] | several | - | - | -
KLMA_30505_M8_COPII_TransM_ERGL1B_sec_Sec12p_Sar1p_Sec23p_Sec24p_Bet1p_Bos1p_complex Pre budding complex forming for soluble proteins | H2O[endoplasmic reticulum] + GTP [endoplasmic reticulum] + KLMA_30505_M8 [endoplasmic reticulum] → H+[endoplasmic reticulum] + GDP [endoplasmic reticulum] + phosphate [endoplasmic reticulum] + KLMA_30505_M8_COP_coated [endoplasmic reticulum] | several | - | - | -
KLMA_30505_M8_COPII_common_ERGLA_Sec12p_Sar1p_Sec23p_Sec24p_Erv29p COPII formation | KLMA_30505_M8_COP_coated [endoplasmic reticulum] → KLMA 30505 M8 COP coated [cytoplasm] | several | - | - | -
KLMA_30505_M8_COPII_common_ERGLA_Ypt1p_Uso1p_bug1p_Bet3p_Bet5p_Trs20p_Trs23p_Trs31p_Trs33p COPII fusion | H2O [cytoplasm] + GTP [cytoplasm] + KLMA 30505 M8 COP coated [cytoplasm] → H+ [cytoplasm] + phosphate [cytoplasm] + GDP [cytoplasm] + KLMA 30505 M8[Golgi] [Golgi] | several | - | - | -
KLMA 30505 M9 ERAD misfold sec Kar2p complex | 14 H2O[endoplasmic reticulum] + 14 ATP [endoplasmic reticulum] + KLMA_30505_M9 [endoplasmic reticulum] → 14 H+[endoplasmic reticulum] + 14 phosphate [endoplasmic reticulum] + 14 ADP [endoplasmic reticulum] + KLMA_30505_M9_misf [endoplasmic reticulum] | several | - | - | -
KLMA_30505_M9_ER demanosylation_s_ERAD3A_sec_Mns1p_complex | 5 H2O[endoplasmic reticulum] + KLMA_30505_M9_misf_G1 [endoplasmic reticulum] → 5 D-mannose [endoplasmic reticulum] + KLMA_30505_M9_misf_G2 [endoplasmic reticulum] | several | - | - | -
KLMA_30505_M9_ERNG_FL_NG_Htm1p_Pdi1P complex ER demanosylation | 5 H2O[endoplasmic reticulum] + KLMA_30505_M9_misf_G2 [endoplasmic reticulum] → 5 D-mannose [endoplasmic reticulum] + KLMA_30505_M9_misf_G3 [endoplasmic reticulum] | several | - | - | -
KLMA 30505 M9 cycle accumulation sec acc kar2p complex | 140 H2O[endoplasmic reticulum] + 140 ATP [endoplasmic reticulum] + KLMA_30505_M9_misf2 [endoplasmic reticulum] → 140 H+[endoplasmic reticulum] + 140 phosphate [endoplasmic reticulum] + 140 ADP [endoplasmic reticulum] + KLMA_30505_M9_misfolding_acc [endoplasmic reticulum] | several | - | - | -
KLMA 30509 ERAD misfold sec Kar2p complex | 14 H2O[endoplasmic reticulum] + 14 ATP [endoplasmic reticulum] + KLMA_30509 [endoplasmic reticulum] → 14 H+[endoplasmic reticulum] + 14 phosphate [endoplasmic reticulum] + 14 ADP [endoplasmic reticulum] + KLMA_30509_misf [endoplasmic reticulum] | several | - | - | -
KLMA 30509 cycle accumulation sec acc kar2p complex | 140 H2O[endoplasmic reticulum] + 140 ATP [endoplasmic reticulum] + KLMA_30509_misf2 [endoplasmic reticulum] → 140 H+[endoplasmic reticulum] + 140 phosphate [endoplasmic reticulum] + 140 ADP [endoplasmic reticulum] + KLMA_30509_misfolding_acc [endoplasmic reticulum] | several | - | - | -
KLMA_30509_COPII_TransM_ERGL1B_sec_Sec12p_Sar1p_Sec23p_Sec24p_Bet1p_Bos1p_complex Pre budding complex forming for soluble proteins | H2O[endoplasmic reticulum] + GTP [endoplasmic reticulum] + KLMA_30509 [endoplasmic reticulum] → H+[endoplasmic reticulum] + GDP [endoplasmic reticulum] + phosphate [endoplasmic reticulum] + KLMA_30509_COP_coated [endoplasmic reticulum] | several | - | - | -
KLMA_30509_COPII_common_ERGLA_Sec12p_Sar1p_Sec23p_Sec24p_Erv29p COPII formation | KLMA_30509_COP_coated [endoplasmic reticulum] → KLMA 30509 COP coated [cytoplasm] | several | - | - | -
KLMA_30509_COPII_common_ERGLA_Ypt1p_Uso1p_bug1p_Bet3p_Bet5p_Trs20p_Trs23p_Trs31p_Trs33p COPII fusion | H2O [cytoplasm] + GTP [cytoplasm] + KLMA 30509 COP coated [cytoplasm] → H+ [cytoplasm] + phosphate [cytoplasm] + GDP [cytoplasm] + KLMA_30509[Golgi] [Golgi] | several | - | - | -
KLMA_30539_ERNG_FLI_NG_Cwh41p_complex ER Glycan trimming I | 6 H2O[endoplasmic reticulum] + KLMA_30539_G3M9 [endoplasmic reticulum] → 6 D-glucose[endoplasmic reticulum] + KLMA_30539_G2M9 [endoplasmic reticulum] | several | - | - | -
KLMA_30539_ERNG_FLII_NG_Rot2p_complex ER Glycan trimming II | 6 H2O[endoplasmic reticulum] + KLMA_30539_G2M9 [endoplasmic reticulum] → 6 D-glucose[endoplasmic reticulum] + KLMA_30539_G1M9 [endoplasmic reticulum] | several | - | - | -
KLMA_30539_ERNG_FLIII_NG_Rot2p_complex ER Glycan trimming III | 6 H2O[endoplasmic reticulum] + KLMA_30539_G1M9 [endoplasmic reticulum] → 6 D-glucose[endoplasmic reticulum] + KLMA_30539_M9 [endoplasmic reticulum] | several | - | - | -
KLMA_30539_ERNG_FLIV_NG_Mns1p_complex ER demanosylation I | 6 H2O[endoplasmic reticulum] + KLMA_30539_M9 [endoplasmic reticulum] → 6 D-mannose [endoplasmic reticulum] + KLMA_30539_M8 [endoplasmic reticulum] | several | - | - | -
KLMA_30539_M8_COPII_TransM_ERGL1B_sec_Sec12p_Sar1p_Sec23p_Sec24p_Bet1p_Bos1p_complex Pre budding complex forming for soluble proteins | H2O[endoplasmic reticulum] + GTP [endoplasmic reticulum] + KLMA_30539_M8 [endoplasmic reticulum] → H+[endoplasmic reticulum] + GDP [endoplasmic reticulum] + phosphate [endoplasmic reticulum] + KLMA_30539_M8_COP_coated [endoplasmic reticulum] | several | - | - | -
KLMA_30539_M8_COPII_common_ERGLA_Sec12p_Sar1p_Sec23p_Sec24p_Erv29p COPII formation | KLMA_30539_M8_COP_coated [endoplasmic reticulum] → KLMA 30539 M8 COP coated [cytoplasm] | several | - | - | -
KLMA_30539_M8_COPII_common_ERGLA_Ypt1p_Uso1p_bug1p_Bet3p_Bet5p_Trs20p_Trs23p_Trs31p_Trs33p COPII fusion | H2O [cytoplasm] + GTP [cytoplasm] + KLMA 30539 M8 COP coated [cytoplasm] → H+ [cytoplasm] + phosphate [cytoplasm] + GDP [cytoplasm] + KLMA 30539 M8[Golgi] [Golgi] | several | - | - | -
KLMA 30539 M9 ERAD misfold sec Kar2p complex | 16 H2O[endoplasmic reticulum] + 16 ATP [endoplasmic reticulum] + KLMA_30539_M9 [endoplasmic reticulum] → 16 H+[endoplasmic reticulum] + 16 phosphate [endoplasmic reticulum] + 16 ADP [endoplasmic reticulum] + KLMA_30539_M9_misf [endoplasmic reticulum] | several | - | - | -
KLMA_30539_M9_ER demanosylation_s_ERAD3A_sec_Mns1p_complex | 6 H2O[endoplasmic reticulum] + KLMA_30539_M9_misf_G1 [endoplasmic reticulum] → 6 D-mannose [endoplasmic reticulum] + KLMA_30539_M9_misf_G2 [endoplasmic reticulum] | several | - | - | -
KLMA_30539_M9_ERNG_FL_NG_Htm1p_Pdi1P complex ER demanosylation | 6 H2O[endoplasmic reticulum] + KLMA_30539_M9_misf_G2 [endoplasmic reticulum] → 6 D-mannose [endoplasmic reticulum] + KLMA_30539_M9_misf_G3 [endoplasmic reticulum] | several | - | - | -
KLMA 30539 M9 cycle accumulation sec acc kar2p complex | 160 H2O[endoplasmic reticulum] + 160 ATP [endoplasmic reticulum] + KLMA_30539_M9_misf2 [endoplasmic reticulum] → 160 H+[endoplasmic reticulum] + 160 phosphate [endoplasmic reticulum] + 160 ADP [endoplasmic reticulum] + KLMA_30539_M9_misfolding_acc [endoplasmic reticulum] | several | - | - | -
KLMA_30545_ERNG_FLI_NG_Cwh41p_complex ER Glycan trimming I | 5 H2O[endoplasmic reticulum] + KLMA_30545_G3M9 [endoplasmic reticulum] → 5 D-glucose[endoplasmic reticulum] + KLMA_30545_G2M9 [endoplasmic reticulum] | several | - | - | -
KLMA_30545_ERNG_FLII_NG_Rot2p_complex ER Glycan trimming II | 5 H2O[endoplasmic reticulum] + KLMA_30545_G2M9 [endoplasmic reticulum] → 5 D-glucose[endoplasmic reticulum] + KLMA_30545_G1M9 [endoplasmic reticulum] | several | - | - | -
KLMA_30545_ERNG_FLIII_NG_Rot2p_complex ER Glycan trimming III | 5 H2O[endoplasmic reticulum] + KLMA_30545_G1M9 [endoplasmic reticulum] → 5 D-glucose[endoplasmic reticulum] + KLMA_30545_M9 [endoplasmic reticulum] | several | - | - | -
KLMA_30545_ERNG_FLIV_NG_Mns1p_complex ER demanosylation I | 5 H2O[endoplasmic reticulum] + KLMA_30545_M9 [endoplasmic reticulum] → 5 D-mannose [endoplasmic reticulum] + KLMA_30545_M8 [endoplasmic reticulum] | several | - | - | -
KLMA_30545_M8_COPII_TransM_ERGL1B_sec_Sec12p_Sar1p_Sec23p_Sec24p_Bet1p_Bos1p_complex Pre budding complex forming for soluble proteins | H2O[endoplasmic reticulum] + GTP [endoplasmic reticulum] + KLMA_30545_M8 [endoplasmic reticulum] → H+[endoplasmic reticulum] + GDP [endoplasmic reticulum] + phosphate [endoplasmic reticulum] + KLMA_30545_M8_COP_coated [endoplasmic reticulum] | several | - | - | -
KLMA_30545_M8_COPII_common_ERGLA_Sec12p_Sar1p_Sec23p_Sec24p_Erv29p COPII formation | KLMA_30545_M8_COP_coated [endoplasmic reticulum] → KLMA 30545 M8 COP coated [cytoplasm] | several | - | - | -
KLMA_30545_M8_COPII_common_ERGLA_Ypt1p_Uso1p_bug1p_Bet3p_Bet5p_Trs20p_Trs23p_Trs31p_Trs33p COPII fusion | H2O [cytoplasm] + GTP [cytoplasm] + KLMA 30545 M8 COP coated [cytoplasm] → H+ [cytoplasm] + phosphate [cytoplasm] + GDP [cytoplasm] + KLMA 30545 M8[Golgi] [Golgi] | several | - | - | -
KLMA 30545 M9 ERAD misfold sec Kar2p complex | 10 H2O[endoplasmic reticulum] + 10 ATP [endoplasmic reticulum] + KLMA_30545_M9 [endoplasmic reticulum] → 10 H+[endoplasmic reticulum] + 10 phosphate [endoplasmic reticulum] + 10 ADP [endoplasmic reticulum] + KLMA_30545_M9_misf [endoplasmic reticulum] | several | - | - | -